ec042 (PaulineGHG/aucomana): pyruvate fermentation to propanoate I
Organism: an organism or community that the file does not name
5 reactions and 15 genes.

reaction | equation | compartment | EC | gene rule | PMID
fumarate hydratase class I, aerobic | (S)-malate ⇌ H2O + fumarate | cytosol | - | (EC042_1780) or (EC042_1779) or (EC042_4487) or (EC042_0749) | -
fumarate reductase | a menaquinol + fumarate ⇌ a menaquinone + succinate | cytosol | - | (EC042_4630) or (EC042_4627) or (EC042_4628) or (EC042_4629) | -
Propanoyl-CoA: succinate CoA-transferase | propanoyl-CoA + succinate ⇌ succinyl-CoA + propanoate | cytosol | - | EC042_3129 | -
methylmalonyl-CoA mutase | (R)-methylmalonyl-CoA ⇌ succinyl-CoA | cytosol | - | EC042_3126 | -
NAD-dependent malic enzyme | (S)-malate + NAD+ ⇌ oxaloacetate + NADH + H+ | cytosol | - | (EC042_3521) or (EC042_1612) or (EC042_0891) or (EC042_2451) or (EC042_3881) | -

Genes: EC042_1780, EC042_1779, EC042_4487, EC042_0749, EC042_3521, EC042_1612, EC042_0891, EC042_2451, EC042_3881, EC042_3126, EC042_4630, EC042_4627, EC042_4628, EC042_4629, EC042_3129